AGORA2 Staphylococcus epidermidis NIH05005: Miscellaneous
Organism: Staphylococcus epidermidis NIH05005
16 reactions and 30 genes.

1. ADP:alpha-D-aldose-1-phosphate adenylyltransferase
   ADP + beta-L-Aldose 1-phosphate ⇌ ADP-aldose + phosphate  (cytosol)
   Genes: WP_002438012.1

2. Amide hydrolase
   Amide + H2O ⇌ R total + Ammonium  (cytosol)
   Genes: (HMPREF9974_RS05810 or HMPREF9974_RS06335 or WP_002456042.1 or HMPREF9974_RS04180) or (WP_001830433.1 or HMPREF9974_RS11165 or HMPREF9974_RS03720) or EQW00_RS07275

3. D-Glyceraldehyde 3-phosphate phosphatase
   L-arginine + Glyceraldehyde 3-phosphate ⇌ H+ + L-N2-(2-Carboxyethyl)arginine + phosphate  (cytosol)
   Genes: HMPREF9974_RS02835 or EQW00_RS04090 or murA or HMPREF9974_RS02950

4. Carboxylic Acid Dissociation, EC 4.2.1.1
   CO2 + H2O ⇌ H+ + Bicarbonate  (cytosol)

5. S-Adenosyl-L-Methionine:2- (3-Carboxy-3-Aminopropyl)-L-Histidine Methyltransferase, EC 2.1.1.98
   Peptide-2-[3-Carboxy-3-(Methylammonio)Propyl]-L-Histidine + S-Adenosyl-L-homocysteine + H+ ⇌ Peptide-2-(3-Carboxy-3-Aminopropyl)-L-Histidine + S-Adenosyl-L-methionine  (cytosol)
   Genes: gcvT

6. alcohol:NAD+ oxidoreductase
   2-Hydroxymethylnaphthalene + NAD+ ⇌ 2-Naphthaldehyde + H+ + NADH  (cytosol)
   Genes: WP_002484496.1 or HMPREF9974_RS00190 or WP_000857159.1 or HMPREF9974_RS10525 or HMPREF9974_RS11285

7. alcohol:NAD+ oxidoreductase
   1-Hydroxymethylnaphthalene + NAD+ ⇌ 1-Naphthaldehyde + H+ + NADH  (cytosol)
   Genes: WP_002484496.1 or WP_000857159.1 or HMPREF9974_RS00190 or HMPREF9974_RS11285 or HMPREF9974_RS10525

8. primary_alcohol:NAD+ oxidoreductase
   Primary alcohol + NAD+ ⇌ Aldehyde + H+ + NADH  (cytosol)
   Genes: HMPREF9974_RS11285 or HMPREF9974_RS10525 or WP_000857159.1 or HMPREF9974_RS00190 or WP_002484496.1

9. 2-Oxo-acid carboxy-lyase
   2-Oxocarboxylate + H+ ⇌ Aldehyde + CO2  (cytosol)
   Genes: EQW00_RS01655 or HMPREF9974_RS06380

10. [Acetyl-CoA carboxylase] phosphate phosphohydrolase
   [Acetyl-CoA carboxylase] phosphate + H2O ⇌ [Acetyl-CoA carboxylase] + H+ + phosphate  (cytosol)
   Genes: EQW00_RS04140 or EQW00_RS04890

11. Peroxidase (Multiple Substrates), EC 1.11.1.21, 1.11.1.6, 1.11.1.7
   Hydrogen peroxide + methanol → formaldehyde + 2 H2O  (cytosol)
   Genes: HMPREF9974_RS07920 or WP_002503995.1

12. Peptidyl-tRNA:aminoacyl-tRNA N-peptidyltransferase
   Aminoacyl-tRNA + 2 H+ + Peptidyl-tRNA ⇌ tRNA + Peptidyl-aminoacyl-tRNA  (cytosol)
   Genes: EQW00_RS03495

13. D-Amino acid:pyruvate aminotransferase
   D-Amino acid + H+ + Pyruvate ⇌ 2-Oxocarboxylate + D-alanine  (cytosol)
   Genes: dat

14. Secondary_alcohol:NAD+ oxidoreductase
   Secondary alcohol + NAD+ ⇌ H+ + Ketone + NADH  (cytosol)
   Genes: HMPREF9974_RS00190 or WP_000857159.1 or HMPREF9974_RS10525 or HMPREF9974_RS11285 or WP_002484496.1

15. CTP:D-Tagatose 6-Phosphate 1-Phosphotransferase
   D-tagatofuranose 6-phosphate(2-) + CTP ⇌ D-tagatofuranose 1,6-bisphosphate(4-) + CDP + H+  (cytosol)
   Genes: HMPREF9974_RS09800 or EQW00_RS11005 or HMPREF9974_RS09795

16. ITP:D-Tagatose 6-Phosphate 1-Phosphotransferase
   D-tagatofuranose 6-phosphate(2-) + ITP(3-) ⇌ D-tagatofuranose 1,6-bisphosphate(4-) + H+ + IDP(3-)  (cytosol)
   Genes: HMPREF9974_RS09800 or EQW00_RS11005 or HMPREF9974_RS09795

Genes: WP_002438012.1, HMPREF9974_RS05810, HMPREF9974_RS06335, WP_002456042.1, HMPREF9974_RS04180, WP_001830433.1, HMPREF9974_RS11165, HMPREF9974_RS03720, EQW00_RS07275, HMPREF9974_RS02835, EQW00_RS04090, murA, HMPREF9974_RS02950, gcvT, EQW00_RS01655, HMPREF9974_RS06380, WP_002484496.1, HMPREF9974_RS00190, WP_000857159.1, HMPREF9974_RS10525, HMPREF9974_RS11285, EQW00_RS04140, EQW00_RS04890, HMPREF9974_RS07920, WP_002503995.1, EQW00_RS03495, dat, HMPREF9974_RS09800, EQW00_RS11005, HMPREF9974_RS09795